Path2Models BMID000000140493: Phenylalanine metabolism
Organism: Methanocaldococcus jannaschii (strain ATCC 43067 / DSM 2661 / JAL-1 / JCM 10045 / NBRC 100440)
4 reactions and 3 genes.
The model assigns no subsystems; reactions are grouped by the KEGG pathway of their KEGG reaction, so a group may be only a fragment of its pathway. Arrows are two-way because the pipeline did not curate directions.

1. L-Phenylalanine:2-oxoglutarate aminotransferase (MNXR32168_i), EC 2.6.1.1, 2.6.1.24, 2.6.1.42, 2.6.1.5, 2.6.1.57, 2.6.1.58, 2.6.1.60, 2.6.1.7, 2.6.1.9
   2-oxoglutarate + L-phenylalanine <-> keto-phenylpyruvate + L-glutamate  (intracellular)
   Genes: hisC or MJ_RS00005 or mfnC

2. L-phenylalanine:NAD+ oxidoreductase (deaminating) (MNXR7121_i), EC 1.4.1.20, 1.4.1.9
   H2O + NAD(+) + L-phenylalanine <-> H(+) + NADH(2-) + NH4(+) + keto-phenylpyruvate  (intracellular)
   Genes: MJ_RS00005 or mfnC or hisC

3. L-Phenylalanine:oxygen oxidoreductase (deaminating) (MNXR10200_i), EC 1.4.3.2
   H2O + dioxygen + L-phenylalanine <-> NH4(+) + keto-phenylpyruvate + hydrogen peroxide  (intracellular)
   Genes: MJ_RS00005 or mfnC or hisC

4. L-phenylalanine:pyruvate aminotransferase (MNXR8072_i), EC 2.6.1.58
   pyruvate + L-phenylalanine <-> keto-phenylpyruvate + L-alanine zwitterion  (intracellular)
   Genes: MJ_RS00005 or mfnC or hisC

Genes: hisC, MJ_RS00005, mfnC